Pathway: Protein export - Elizabethkingia anophelis FMS-007
KEGG pathway emn03060
Organism: Elizabethkingia anophelis FMS-007 (Prokaryotes > Bacteria > Bacteroidota > Elizabethkingia)
Derived from the reference map by orthology, which does not show that the pathway is active here.
Class: Genetic Information Processing > Folding, sorting and degradation

The protein export is the active transport of proteins from the cytoplasm to the exterior of the cell, or to the periplasmic compartment in Gram-negative bacteria. The sec dependent pathway is the general protein export system that transports newly synthesized proteins into or across the cell membrane. The translocation channel is formed from a conserved trimeric membrane protein complex, called the Sec61/SecY complex. The twin-arginine translocation (Tat) pathway is another protein transport system that transports folded proteins in bacteria, archaea, and chloroplasts. Many Tat systems comprise three functionally different membrane proteins, TatA, TatB, and TatC, but TatA and TatE seem to have overlapping functions, with TatA having by far the more important role.

## Genes
  M876_15305: preprotein translocase subunit SecY [K03076]
  M876_00780: preprotein translocase subunit SecE [K03073]
  M876_03645: preprotein translocase subunit SecG [K03075]
  M876_07895: preprotein translocase subunit SecD [K12257]
  M876_00485: preprotein translocase subunit YajC [K03210]
  M876_01475: preprotein translocase subunit YidC [K03217]
  secA (M876_17555): preprotein translocase subunit SecA [K03070; EC 7.4.2.8]
  M876_12220: signal recognition particle [K03106; EC 3.6.5.4]
  M876_01020: cell division protein FtsY [K03110]
  M876_14560: preprotein translocase [K03116]
  M876_10040: preprotein translocase subunit TatC [K03118]
  M876_05510: signal peptidase I [K03100; EC 3.4.21.89]
  M876_18330: peptidase A8 [K03101; EC 3.4.23.36]
  M876_13750: hypothetical protein [K13280; EC 3.4.21.89]
